Biosynthesis of secondary metabolites - Heterocephalus glaber (naked mole-rat) (part 1 of 3)
KEGG pathway hgl01110
Organism: Heterocephalus glaber (naked mole-rat) (Eukaryotes > Animals > Mammals > Rodents)
Derived from the reference map by orthology, which does not show that the pathway is active here.
Class: Pathway map

Heme biosynthesis, animals and fungi, glycine => heme (module M00868, complete in this genome):
1. Glycine <=> 5-Aminolevulinate. Succinyl-CoA + Glycine <=> 5-Aminolevulinate + CoA + CO2 (R00830, EC 2.3.1.37). Catalysed by 5-aminolevulinate synthase: Alas2 (101699592), Alas1 (101701151).
2. 5-Aminolevulinate <=> Porphobilinogen. 2 5-Aminolevulinate <=> Porphobilinogen + 2 H2O (R00036, EC 4.2.1.24). Catalysed by porphobilinogen synthase: Alad (101701839).
3. Porphobilinogen <=> Hydroxymethylbilane. 4 Porphobilinogen + H2O <=> Hydroxymethylbilane + 4 Ammonia (R00084, EC 2.5.1.61). Catalysed by hydroxymethylbilane synthase: Hmbs (101700818).
4. Hydroxymethylbilane <=> Uroporphyrinogen III. Hydroxymethylbilane <=> Uroporphyrinogen III + H2O (R03165, EC 4.2.1.75). Catalysed by uroporphyrinogen-III synthase: Uros (101721656).
5. Uroporphyrinogen III <=> Coproporphyrinogen III. Uroporphyrinogen III <=> Coproporphyrinogen III + 4 CO2 (R03197, EC 4.1.1.37). Catalysed by uroporphyrinogen decarboxylase: Urod (101704932).
6. Coproporphyrinogen III <=> Protoporphyrinogen IX. Coproporphyrinogen III + Oxygen <=> Protoporphyrinogen IX + 2 CO2 + 2 H2O (R03220, EC 1.3.3.3). Catalysed by coproporphyrinogen III oxidase: Cpox (101704613).
7. Protoporphyrinogen IX <=> Protoporphyrin. Protoporphyrinogen IX + 3 Oxygen <=> Protoporphyrin + 3 Hydrogen peroxide (R03222, EC 1.3.3.4). Catalysed by protoporphyrinogen/coproporphyrinogen III oxidase: Ppox (101703782).
8. Protoporphyrin <=> Heme. Protoporphyrin + Fe2+ <=> Heme + 2 H+ (R00310, EC 4.98.1.1). Catalysed by protoporphyrin/coproporphyrin ferrochelatase: Fech (101713398).

C5 isoprenoid biosynthesis, mevalonate pathway (module M00095, complete in this genome):
1. Acetyl-CoA <=> Acetoacetyl-CoA. 2 Acetyl-CoA <=> CoA + Acetoacetyl-CoA (R00238, EC 2.3.1.16, 2.3.1.9). Catalysed by acetyl-CoA C-acetyltransferase: Acat1 (101709659), Acat2 (101712256); acetyl-CoA acyltransferase 2: Acaa2 (101721744); acetyl-CoA acyltransferase: Hadhb (101725212); acetyl-CoA acyltransferase 1: Acaa1 (101713505), 101714191.
2. Acetoacetyl-CoA + Acetyl-CoA <=> (S)-3-Hydroxy-3-methylglutaryl-CoA. (S)-3-Hydroxy-3-methylglutaryl-CoA + CoA <=> Acetyl-CoA + H2O + Acetoacetyl-CoA (R01978, EC 2.3.3.10). Catalysed by hydroxymethylglutaryl-CoA synthase: Hmgcs2 (101712063), Hmgcs1 (101712604).
3. (S)-3-Hydroxy-3-methylglutaryl-CoA <=> (R)-Mevalonate. (R)-Mevalonate + CoA + 2 NADP+ <=> (S)-3-Hydroxy-3-methylglutaryl-CoA + 2 NADPH + 2 H+ (R02082, EC 1.1.1.34). Catalysed by hydroxymethylglutaryl-CoA reductase (NADPH): Hmgcr (101717005).
4. (R)-Mevalonate <=> (R)-5-Phosphomevalonate. ATP + (R)-Mevalonate <=> ADP + (R)-5-Phosphomevalonate (R02245, EC 2.7.1.36). Catalysed by mevalonate kinase: Mvk (101707794).
5. (R)-5-Phosphomevalonate <=> (R)-5-Diphosphomevalonate. ATP + (R)-5-Phosphomevalonate <=> ADP + (R)-5-Diphosphomevalonate (R03245, EC 2.7.4.2). Catalysed by phosphomevalonate kinase: Pmvk (101720089).
6. (R)-5-Diphosphomevalonate <=> Isopentenyl diphosphate. ATP + (R)-5-Diphosphomevalonate <=> ADP + Orthophosphate + Isopentenyl diphosphate + CO2 (R01121, EC 4.1.1.33). Catalysed by diphosphomevalonate decarboxylase: Mvd (101716695).
7. Isopentenyl diphosphate <=> Dimethylallyl diphosphate (R01123, EC 5.3.3.2). Catalysed by isopentenyl-diphosphate Delta-isomerase: Idi2 (101702441), 101710989, Idi1 (101712767).

C10-C20 isoprenoid biosynthesis, non-plant eukaryotes (module M00367, complete in this genome):
1. Dimethylallyl diphosphate + Isopentenyl diphosphate <=> Geranyl diphosphate. Dimethylallyl diphosphate + Isopentenyl diphosphate <=> Diphosphate + Geranyl diphosphate (R01658, EC 2.5.1.1). Catalysed by farnesyl diphosphate synthase: Fdps (101721614); geranylgeranyl diphosphate synthase, type III: Ggps1 (101698516).
2. Geranyl diphosphate + Isopentenyl diphosphate <=> trans,trans-Farnesyl diphosphate. Geranyl diphosphate + Isopentenyl diphosphate <=> Diphosphate + trans,trans-Farnesyl diphosphate (R02003, EC 2.5.1.10). Catalysed by farnesyl diphosphate synthase: Fdps; geranylgeranyl diphosphate synthase, type III: Ggps1.
3. trans,trans-Farnesyl diphosphate + Isopentenyl diphosphate <=> Geranylgeranyl diphosphate. trans,trans-Farnesyl diphosphate + Isopentenyl diphosphate <=> Diphosphate + Geranylgeranyl diphosphate (R02061, EC 2.5.1.29). Catalysed by geranylgeranyl diphosphate synthase, type III: Ggps1.

Ergocalciferol biosynthesis, FPP => ergosterol/ergocalciferol (module M00102, partly present):
1. trans,trans-Farnesyl diphosphate <=> Presqualene diphosphate. 2 trans,trans-Farnesyl diphosphate <=> Diphosphate + Presqualene diphosphate (R00702, EC 2.5.1.21). Catalysed by farnesyl-diphosphate farnesyltransferase: Fdft1 (101709374).
2. Presqualene diphosphate <=> Squalene. Presqualene diphosphate + NADPH + H+ <=> Diphosphate + Squalene + NADP+ (R02872, EC 2.5.1.21). Catalysed by farnesyl-diphosphate farnesyltransferase: Fdft1.
3. Squalene <=> (S)-2,3-Epoxysqualene. Squalene + Oxygen + [Reduced NADPH---hemoprotein reductase] <=> (S)-2,3-Epoxysqualene + [Oxidized NADPH---hemoprotein reductase] + H2O (R02874, EC 1.14.14.17). Catalysed by squalene monooxygenase: Sqle (101709317).
4. (S)-2,3-Epoxysqualene <=> Lanosterol (R03199, EC 5.4.99.7). Catalysed by lanosterol synthase: Lss (101713900).
5. Lanosterol <=> 4,4-Dimethyl-5alpha-cholesta-8,14,24-trien-3beta-ol. Lanosterol + 3 [Reduced NADPH---hemoprotein reductase] + 3 Oxygen <=> 4,4-Dimethyl-5alpha-cholesta-8,14,24-trien-3beta-ol + Formate + 3 [Oxidized NADPH---hemoprotein reductase] + 4 H2O (R05640, EC 1.14.14.154). Catalysed by sterol 14alpha-demethylase: Cyp51a1 (101724157).
6. 4,4-Dimethyl-5alpha-cholesta-8,14,24-trien-3beta-ol <=> 14-Demethyllanosterol. 14-Demethyllanosterol + NADP+ <=> 4,4-Dimethyl-5alpha-cholesta-8,14,24-trien-3beta-ol + NADPH + H+ (R05639, EC 1.3.1.70). Catalysed by Delta14-sterol reductase: Tm7sf2 (101699579); Delta14-sterol reductase (lamin-B receptor): Lbr (101698844).
7. 14-Demethyllanosterol <=> 4alpha-Methylzymosterol-4-carboxylate. 14-Demethyllanosterol + 6 Ferrocytochrome b5 + 3 Oxygen + 6 H+ <=> 4alpha-Methylzymosterol-4-carboxylate + 6 Ferricytochrome b5 + 4 H2O (R07509, EC 1.14.18.9). Catalysed by methylsterol monooxygenase: Msmo1 (101719361).
8. 4alpha-Methylzymosterol-4-carboxylate <=> 3-Keto-4-methylzymosterol. 4alpha-Methylzymosterol-4-carboxylate + NADP+ <=> 3-Keto-4-methylzymosterol + NADPH + H+ + CO2 (R07494, EC 1.1.1.170). Catalysed by sterol-4alpha-carboxylate 3-dehydrogenase (decarboxylating): Nsdhl (101716507).
9. 3-Keto-4-methylzymosterol <=> 4alpha-Methylzymosterol. 3-Keto-4-methylzymosterol + NADPH + H+ <=> 4alpha-Methylzymosterol + NADP+ (R07495, EC 1.1.1.270). Catalysed by 17beta-estradiol 17-dehydrogenase / 3beta-hydroxysteroid 3-dehydrogenase: Hsd17b7 (101712707).
10. 4alpha-Methylzymosterol <=> 4alpha-Carboxy-5alpha-cholesta-8,24-dien-3beta-ol. 4alpha-Methylzymosterol + 6 Ferrocytochrome b5 + 3 Oxygen + 6 H+ <=> 4alpha-Carboxy-5alpha-cholesta-8,24-dien-3beta-ol + 6 Ferricytochrome b5 + 4 H2O (R12403, EC 1.14.18.9). Catalysed by methylsterol monooxygenase: Msmo1.
11. 4alpha-Carboxy-5alpha-cholesta-8,24-dien-3beta-ol <=> Zymosterone. 4alpha-Carboxy-5alpha-cholesta-8,24-dien-3beta-ol + NADP+ <=> Zymosterone + NADPH + H+ + CO2 (R12404, EC 1.1.1.170). Catalysed by sterol-4alpha-carboxylate 3-dehydrogenase (decarboxylating): Nsdhl.
12. Zymosterone <=> Zymosterol. Zymosterone + NADPH + H+ <=> Zymosterol + NADP+ (R12405, EC 1.1.1.270). Catalysed by 17beta-estradiol 17-dehydrogenase / 3beta-hydroxysteroid 3-dehydrogenase: Hsd17b7.
13. Zymosterol <=> Fecosterol. Reaction R04427. No gene is listed for this step.
14. Fecosterol => Episterol. Reaction R07497. No gene is listed for this step.
15. Episterol <=> 5-Dehydroepisterol. Episterol + 2 Ferrocytochrome b5 + Oxygen + 2 H+ <=> 5-Dehydroepisterol + 2 Ferricytochrome b5 + 2 H2O (R07491, EC 1.14.19.20). Catalysed by Delta7-sterol 5-desaturase: Sc5d (101713479).
16. 5-Dehydroepisterol <=> Ergosta-5,7,22,24(28)-tetraen-3beta-ol. Reaction R07506. No gene is listed for this step.
17. Ergosta-5,7,22,24(28)-tetraen-3beta-ol <=> Ergosterol. Reaction R05641. No gene is listed for this step.
18. Ergosterol => Vitamin D2. Ergosterol + hn <=> Vitamin D2 (R03677). Non-enzymatic.

Photorespiration (module M00532, partly present):
1. D-Ribulose 1,5-bisphosphate <=> 2-Phosphoglycolate + 3-Phospho-D-glycerate. Reaction R03140. No gene is listed for this step.
2. 2-Phosphoglycolate <=> Glycolate. 2-Phosphoglycolate + H2O <=> Glycolate + Orthophosphate (R01334, EC 3.1.3.18). Catalysed by phosphoglycolate phosphatase: Pgp (101711561).
3. Glycolate + Oxygen <=> Glyoxylate + Hydrogen peroxide (R00475, EC 1.1.3.15). Catalysed by (S)-2-hydroxy-acid oxidase: Hao2 (101705559), Hao1 (101724381).
4. Hydrogen peroxide <=> Oxygen. 2 Hydrogen peroxide <=> Oxygen + 2 H2O (R00009, EC 1.11.1.6). Catalysed by catalase: Cat (101707368).
5. From the product of step 3: Glyoxylate + L-Glutamate <=> 2-Oxoglutarate + Glycine. Glycine + 2-Oxoglutarate <=> Glyoxylate + L-Glutamate (R00372, EC 2.6.1.44). Catalysed by alanine-glyoxylate transaminase / (R)-3-amino-2-methylpropionate-pyruvate transaminase: Agxt2 (101714498); alanine-glyoxylate transaminase / serine-glyoxylate transaminase / serine-pyruvate transaminase: Agxt (101709143).
Alternative to step 5: Glyoxylate => Glycine. L-Alanine + Glyoxylate <=> Pyruvate + Glycine (R00369, EC 2.6.1.44). Catalysed by alanine-glyoxylate transaminase / (R)-3-amino-2-methylpropionate-pyruvate transaminase: Agxt2; alanine-glyoxylate transaminase / serine-glyoxylate transaminase / serine-pyruvate transaminase: Agxt.
6. Glycine <=> L-Serine. 5,10-Methylenetetrahydrofolate + Glycine + H2O <=> Tetrahydrofolate + L-Serine (R00945, EC 2.1.2.1). Catalysed by glycine hydroxymethyltransferase: Shmt2 (101721429), Shmt1 (101726020).
7. L-Serine + Glyoxylate <=> Hydroxypyruvate + Glycine (R00588, EC 2.6.1.45). Catalysed by alanine-glyoxylate transaminase / serine-glyoxylate transaminase / serine-pyruvate transaminase: Agxt.
8. Hydroxypyruvate <=> D-Glycerate. D-Glycerate + NAD+ <=> Hydroxypyruvate + NADH + H+ (R01388, EC 1.1.1.81). Catalysed by glyoxylate/hydroxypyruvate reductase: Grhpr (101701531). Alternatively: D-Glycerate + NADP+ <=> Hydroxypyruvate + NADPH + H+ (R01392, EC 1.1.1.79, 1.1.1.81). Catalysed by glyoxylate/hydroxypyruvate reductase: Grhpr.
9. D-Glycerate <=> 3-Phospho-D-glycerate. Reaction R01514. No gene is listed for this step.
10. From the product of step 7: Glycine <=> Ammonia. Glycine + Tetrahydrofolate + NAD+ <=> 5,10-Methylenetetrahydrofolate + Ammonia + CO2 + NADH + H+ (R01221, EC 1.4.1.27). Catalysed by glycine cleavage system P protein (glycine dehydrogenase): Gldc (101725465); dihydrolipoyl dehydrogenase: Dld (101699518); glycine cleavage system T protein (aminomethyltransferase): Amt (101711434); glycine cleavage system H protein: 101707719, 101711073, 101715931, 101720613, Gcsh (101724619), 106009802.

Ornithine-ammonia cycle (module M00978, partly present):
1. Ammonia <=> L-Glutamine. ATP + L-Glutamate + Ammonia <=> ADP + Orthophosphate + L-Glutamine (R00253, EC 6.3.1.2). Catalysed by glutamine synthetase: 101696542, Glul (101703275).
2. L-Glutamine <=> Carbamoyl phosphate. 2 ATP + L-Glutamine + HCO3- + H2O <=> 2 ADP + Orthophosphate + L-Glutamate + Carbamoyl phosphate (R00575, EC 6.3.5.5). Catalysed by carbamoyl-phosphate synthase / aspartate carbamoyltransferase / dihydroorotase: Cad (101710382).
3. Carbamoyl phosphate <=> L-Citrulline. Carbamoyl phosphate + L-Ornithine <=> Orthophosphate + L-Citrulline (R01398, EC 2.1.3.3). Catalysed by ornithine carbamoyltransferase: Otc (101706852).
4. L-Citrulline <=> N-(L-Arginino)succinate. ATP + L-Citrulline + L-Aspartate <=> AMP + Diphosphate + N-(L-Arginino)succinate (R01954, EC 6.3.4.5). Catalysed by argininosuccinate synthase: Ass1 (101696499).
5. N-(L-Arginino)succinate <=> L-Arginine. N-(L-Arginino)succinate <=> Fumarate + L-Arginine (R01086, EC 4.3.2.1). Catalysed by argininosuccinate lyase: Asl (101709923).
6. L-Arginine <=> CO2 + Ammonia. Reaction R13308. No gene is listed for this step.

Glyoxylate cycle (module M00012, partly present):
1. Acetyl-CoA + Oxaloacetate <=> Citrate. Citrate + CoA <=> Acetyl-CoA + H2O + Oxaloacetate (R00351, EC 2.3.3.1). Catalysed by citrate synthase: Cs (101710152).
2. Citrate <=> cis-Aconitate. Citrate <=> cis-Aconitate + H2O (R01325, EC 4.2.1.3). Catalysed by aconitate hydratase: Aco2 (101705755), Aco1 (101716545).
3. cis-Aconitate <=> Isocitrate. Isocitrate <=> cis-Aconitate + H2O (R01900, EC 4.2.1.3). Catalysed by aconitate hydratase: Aco2, Aco1.
4. Isocitrate <=> Glyoxylate. Reaction R00479. No gene is listed for this step.
5. Acetyl-CoA + Glyoxylate => (S)-Malate. Reaction R00472 or R00473 then R10612. No gene is listed for this step.
6. (S)-Malate <=> Oxaloacetate. (S)-Malate + NAD+ <=> Oxaloacetate + NADH + H+ (R00342, EC 1.1.1.37). Catalysed by malate dehydrogenase: Mdh1 (101719728); malate dehydrogenase: Mdh2 (101713764).

Further reactions:
Obtusifoliol <=> 4alpha-Methyl-5alpha-ergosta-8,14,24(28)-trien-3beta-ol. Obtusifoliol + 3 [Reduced NADPH---hemoprotein reductase] + 3 Oxygen <=> 4alpha-Methyl-5alpha-ergosta-8,14,24(28)-trien-3beta-ol + Formate + 3 [Oxidized NADPH---hemoprotein reductase] + 4 H2O (R05731, EC 1.14.14.154). Catalysed by sterol 14alpha-demethylase: Cyp51a1.
4alpha-Methyl-5alpha-ergosta-8,14,24(28)-trien-3beta-ol <=> 4alpha-Methylfecosterol. 4alpha-Methyl-5alpha-ergosta-8,14,24(28)-trien-3beta-ol + NADPH + H+ <=> 4alpha-Methylfecosterol + NADP+ (R07483, EC 1.3.1.70). Catalysed by Delta14-sterol reductase: Tm7sf2.
4alpha-Methylfecosterol <=> 24-Methylenelophenol (R07484, EC 5.3.3.5). Catalysed by cholestenol Delta-isomerase: Ebp (101701732).
Delta7-Avenasterol <=> 5-Dehydroavenasterol. Delta7-Avenasterol + 2 Ferrocytochrome b5 + Oxygen + 2 H+ <=> 5-Dehydroavenasterol + 2 Ferricytochrome b5 + 2 H2O (R07486, EC 1.14.19.20). Catalysed by Delta7-sterol 5-desaturase: Sc5d.
5-Dehydroavenasterol <=> Isofucosterol (R07487, EC 1.3.1.21). Catalysed by 7-dehydrocholesterol reductase: Dhcr7 (101703035).
Isofucosterol <=> beta-Sitosterol. Isofucosterol + NADPH + H+ <=> beta-Sitosterol + NADP+ (R07488, EC 1.3.1.-). Catalysed by Delta24-sterol reductase: Dhcr24 (101703975).
5-Dehydroepisterol <=> 24-Methylenecholesterol (R07492, EC 1.3.1.21). Catalysed by 7-dehydrocholesterol reductase: Dhcr7.
24-Methylenecholesterol <=> Campesterol. 24-Methylenecholesterol + NADPH + H+ <=> Campesterol + NADP+ (R07493, EC 1.3.1.-). Catalysed by Delta24-sterol reductase: Dhcr24.
OPC8-CoA <=> trans-2-Enoyl-OPC8-CoA. OPC8-CoA + FAD <=> trans-2-Enoyl-OPC8-CoA + FADH2 (R07888, EC 1.3.3.6). Catalysed by acyl-CoA oxidase: Acox1 (101705097), Acox3 (101719939).
3-Oxo-OPC8-CoA <=> OPC6-CoA. OPC6-CoA + Acetyl-CoA <=> CoA + 3-Oxo-OPC8-CoA (R07891, EC 2.3.1.16). Catalysed by acetyl-CoA acyltransferase 1: Acaa1, 101714191.
OPC6-CoA <=> trans-2-Enoyl-OPC6-CoA. OPC6-CoA + FAD <=> trans-2-Enoyl-OPC6-CoA + FADH2 (R07892, EC 1.3.3.6). Catalysed by acyl-CoA oxidase: Acox1, Acox3.
3-Oxo-OPC6-CoA <=> OPC4-CoA. OPC4-CoA + Acetyl-CoA <=> CoA + 3-Oxo-OPC6-CoA (R07895, EC 2.3.1.16). Catalysed by acetyl-CoA acyltransferase 1: Acaa1, 101714191.
OPC4-CoA <=> trans-2-Enoyl-OPC4-CoA. OPC4-CoA + FAD <=> trans-2-Enoyl-OPC4-CoA + FADH2 (R07896, EC 1.3.3.6). Catalysed by acyl-CoA oxidase: Acox1, Acox3.
3-Oxo-OPC4-CoA <=> (+)-7-Isojasmonic acid CoA. (+)-7-Isojasmonic acid CoA + Acetyl-CoA <=> CoA + 3-Oxo-OPC4-CoA (R07899, EC 2.3.1.16). Catalysed by acetyl-CoA acyltransferase 1: Acaa1, 101714191.
3-Methyl-2-oxobutanoic acid <=> L-Valine. L-Valine + 2-Oxoglutarate <=> 3-Methyl-2-oxobutanoic acid + L-Glutamate (R01214, EC 2.6.1.42). Catalysed by branched-chain amino acid aminotransferase: Bcat2 (101716132), Bcat1 (101720534).
(S)-3-Methyl-2-oxopentanoic acid <=> L-Isoleucine. L-Isoleucine + 2-Oxoglutarate <=> (S)-3-Methyl-2-oxopentanoic acid + L-Glutamate (R02199, EC 2.6.1.42). Catalysed by branched-chain amino acid aminotransferase: Bcat2, Bcat1.
L-Glutamate <=> L-Glutamyl-tRNA(Glu). tRNA(Glu) + L-Glutamate + ATP <=> L-Glutamyl-tRNA(Glu) + Diphosphate + AMP (R05578, EC 6.1.1.17). Catalysed by glutamyl-tRNA synthetase: Ears2 (101718595); bifunctional glutamyl/prolyl-tRNA synthetase: Eprs1 (101708999).
Riboflavin <=> FMN. ATP + Riboflavin <=> ADP + FMN (R00549, EC 2.7.1.26). Catalysed by riboflavin kinase: Rfk (101712331).
FMN <=> FAD. ATP + FMN <=> Diphosphate + FAD (R00161, EC 2.7.7.2). Catalysed by FAD synthetase: Flad1 (101716273).
4-Hydroxybenzoate + all-trans-Polyprenyl diphosphate <=> 4-Hydroxy-3-polyprenylbenzoate. all-trans-Polyprenyl diphosphate + 4-Hydroxybenzoate <=> 4-Hydroxy-3-polyprenylbenzoate + Diphosphate (R05000, EC 2.5.1.39). Catalysed by 4-hydroxybenzoate polyprenyltransferase: Coq2 (101700791).
2-Methoxy-6-all-trans-polyprenyl-1,4-benzoquinol <=> 5-Methoxy-2-methyl-3-(all-trans-polyprenyl)benzene-1,4-diol. S-Adenosyl-L-methionine + 2-Methoxy-6-all-trans-polyprenyl-1,4-benzoquinol <=> S-Adenosyl-L-homocysteine + 5-Methoxy-2-methyl-3-(all-trans-polyprenyl)benzene-1,4-diol (R09737, EC 2.1.1.201). Catalysed by 2-methoxy-6-polyprenyl-1,4-benzoquinol methylase: Coq5 (101726609).
5-Methoxy-2-methyl-3-(all-trans-polyprenyl)benzene-1,4-diol <=> 3-Demethylubiquinol. 5-Methoxy-2-methyl-3-(all-trans-polyprenyl)benzene-1,4-diol + Reduced acceptor + Oxygen <=> 3-Demethylubiquinol + Acceptor + H2O (R12067, EC 1.14.99.60). Catalysed by 3-demethoxyubiquinol 3-hydroxylase: Coq7 (101700328).
D-Fructose 6-phosphate <=> D-Mannose 6-phosphate. D-Mannose 6-phosphate <=> D-Fructose 6-phosphate (R00772, EC 5.3.1.8). Catalysed by mannose-6-phosphate isomerase: Mpi (101711803).
D-Mannose 6-phosphate <=> D-Mannose 1-phosphate (R01818, EC 5.4.2.8). Catalysed by phosphomannomutase: Pmm1 (101704182), Pmm2 (101713790).
D-Mannose 1-phosphate <=> GDP-mannose. GTP + D-Mannose 1-phosphate <=> Diphosphate + GDP-mannose (R00885, EC 2.7.7.13). Catalysed by mannose-1-phosphate guanylyltransferase: Gmppa (101713073), Gmppb (101716745).
L-Galactose <=> L-Galactono-1,4-lactone. L-Galactose + NAD+ <=> L-Galactono-1,4-lactone + NADH + H+ (R07675, EC 1.1.1.122). Catalysed by D-threo-aldose 1-dehydrogenase: Hsd17b14 (101716482).
L-Methionine <=> S-Adenosyl-L-methionine. Orthophosphate + Diphosphate + S-Adenosyl-L-methionine <=> ATP + L-Methionine + H2O (R00177, EC 2.5.1.6). Catalysed by S-adenosylmethionine synthetase: Mat2a (101703803), Mat1a (101714973), Mat2b (101724236).
L-Tryptophan <=> Tryptamine. L-Tryptophan <=> Tryptamine + CO2 (R00685, EC 4.1.1.105, 4.1.1.28). Catalysed by aromatic-L-amino-acid/L-tryptophan decarboxylase: Ddc (101697555).
Amylose <=> Starch (R02110, EC 2.4.1.18). Catalysed by 1,4-alpha-glucan branching enzyme: Gbe1 (101717308).
L-Aspartate <=> beta-Alanine. L-Aspartate <=> beta-Alanine + CO2 (R00489, EC 4.1.1.11, 4.1.1.15). Catalysed by glutamate decarboxylase: Gad2 (101698166), 101716322, Gad1 (101725846); sulfinoalanine decarboxylase / aspartate 1-decarboxylase: Gadl1 (101705450), Csad (101721018).
dTDP-glucose <=> dTDP-4-oxo-6-deoxy-D-glucose. dTDP-glucose <=> dTDP-4-oxo-6-deoxy-D-glucose + H2O (R06513, EC 4.2.1.46). Catalysed by dTDP-glucose 4,6-dehydratase: Tgds (101703030).
Phenylpyruvate <=> L-Phenylalanine. L-Phenylalanine + 2-Oxoglutarate <=> Phenylpyruvate + L-Glutamate (R00694, EC 2.6.1.1, 2.6.1.5). Catalysed by tyrosine aminotransferase: Tat (101698939); aspartate aminotransferase, cytoplasmic: Got1 (101713030), Got1l1 (101721522); aspartate aminotransferase, mitochondrial: Got2 (101712695).
24-Methylenecholesterol <=> 24-epi-Campesterol. 24-Methylenecholesterol + NADPH + H+ <=> 24-epi-Campesterol + NADP+ (R11096, EC 1.3.1.-). Catalysed by Delta24-sterol reductase: Dhcr24.
trans,trans-Farnesyl diphosphate <=> ditrans,polycis-Polyprenyl diphosphate. trans,trans-Farnesyl diphosphate + n Isopentenyl diphosphate <=> ditrans,polycis-Polyprenyl diphosphate + n Diphosphate (R05556, EC 2.5.1.87). Catalysed by ditrans,polycis-polyprenyl diphosphate synthase: Dhdds (101711794); dehydrodolichyl diphosphate syntase complex subunit NUS1: Nus1 (101700845).
trans,trans-Farnesyl diphosphate <=> all-trans-Decaprenyl diphosphate. trans,trans-Farnesyl diphosphate + 7 Isopentenyl diphosphate <=> all-trans-Decaprenyl diphosphate + 7 Diphosphate (R09249, EC 2.5.1.91). Catalysed by decaprenyl-diphosphate synthase subunit 1: Pdss1 (101697310); decaprenyl-diphosphate synthase subunit 2: Pdss2 (101703636).
trans,trans-Farnesyl diphosphate <=> S-Farnesyl protein. trans,trans-Farnesyl diphosphate + Protein-cysteine <=> S-Farnesyl protein + Diphosphate (R09844, EC 2.5.1.58). Catalysed by protein farnesyltransferase subunit beta: Fntb (101703774); protein farnesyltransferase/geranylgeranyltransferase type-1 subunit alpha: Fnta (101703640).
S-Farnesyl protein <=> Protein C-terminal S-farnesyl-L-cysteine. S-Farnesyl protein + H2O <=> Protein C-terminal S-farnesyl-L-cysteine + Peptide (R09845, EC 3.4.24.84). Catalysed by STE24 endopeptidase: Zmpste24 (101719964); intramembrane prenyl-peptidase: Rce1 (101713597).
Protein C-terminal S-farnesyl-L-cysteine <=> Protein C-terminal S-farnesyl-L-cysteine methyl ester. S-Adenosyl-L-methionine + Protein C-terminal S-farnesyl-L-cysteine <=> S-Adenosyl-L-homocysteine + Protein C-terminal S-farnesyl-L-cysteine methyl ester (R04496, EC 2.1.1.100). Catalysed by protein-S-isoprenylcysteine O-methyltransferase: Icmt (101708049).
Farnesylcysteine <=> 2-trans,6-trans-Farnesal. Farnesylcysteine + Oxygen + H2O <=> 2-trans,6-trans-Farnesal + L-Cysteine + Hydrogen peroxide (R09562, EC 1.8.3.5, 1.8.3.6). Catalysed by prenylcysteine oxidase / farnesylcysteine lyase: Pcyox1 (101725032).
Lanosterol <=> 4,4-Dimethyl-5alpha-cholesta-8,14,24-trien-3beta-ol. Lanosterol + 6 Reduced ferredoxin + 6 H+ + 3 Oxygen <=> 4,4-Dimethyl-5alpha-cholesta-8,14,24-trien-3beta-ol + Formate + 6 Oxidized ferredoxin + 4 H2O (R12323, EC 1.14.15.36). Catalysed by sterol 14alpha-demethylase: Cyp51a1.
Zymosterol <=> 5alpha-Cholest-8-en-3beta-ol. Zymosterol + NADPH + H+ <=> 5alpha-Cholest-8-en-3beta-ol + NADP+ (R07498, EC 1.3.1.72). Catalysed by Delta24-sterol reductase: Dhcr24.
Acyl-carrier protein + Malonyl-CoA <=> Malonyl-[acyl-carrier protein]. Malonyl-CoA + Acyl-carrier protein <=> CoA + Malonyl-[acyl-carrier protein] (R01626, EC 2.3.1.39). Catalysed by [acyl-carrier-protein] S-malonyltransferase: Mcat (101714483).
Acetyl-CoA + Oxaloacetate <=> Citrate. ATP + Citrate + CoA <=> ADP + Orthophosphate + Acetyl-CoA + Oxaloacetate (R00352, EC 2.3.3.8). Catalysed by ATP citrate (pro-S)-lyase: Acly (101700349).
Acetyl-CoA <=> Malonyl-CoA. ATP + Acetyl-CoA + HCO3- <=> ADP + Orthophosphate + Malonyl-CoA (R00742, EC 6.4.1.2). Catalysed by acetyl-CoA carboxylase / biotin carboxylase 2: Acacb (101717399); acetyl-CoA carboxylase / biotin carboxylase 1: Acaca (101706028).
Acetaldehyde <=> Acetate. Acetaldehyde + NAD+ + H2O <=> Acetate + NADH + H+ (R00710, EC 1.2.1.3). Catalysed by aldehyde dehydrogenase (NAD+): Aldh16a1 (101700529), Aldh1b1 (101701236), Aldh2 (101706449), Aldh3a2 (101711406); aldehyde dehydrogenase family 9 member A1: Aldh9a1 (101717741); aldehyde dehydrogenase family 7 member A1: Aldh7a1 (101711696).
Acetate <=> Acetyl-CoA. ATP + Acetate + CoA <=> AMP + Diphosphate + Acetyl-CoA (R00235, EC 6.2.1.1). Catalysed by acetyl-CoA synthetase: Acss2 (101703127), Acss1 (101718141).
Propanoyl-CoA + Acetyl-CoA <=> 2-Methylacetoacetyl-CoA. Propanoyl-CoA + Acetyl-CoA <=> CoA + 2-Methylacetoacetyl-CoA (R00927, EC 2.3.1.16). Catalysed by acetyl-CoA acyltransferase 2: Acaa2; acetyl-CoA acyltransferase: Hadhb; acetyl-CoA acyltransferase 1: Acaa1, 101714191.
cis-beta-D-Glucosyl-2-hydroxycinnamate <=> cis-2-Hydroxycinnamate. cis-beta-D-Glucosyl-2-hydroxycinnamate + H2O <=> cis-2-Hydroxycinnamate + D-Glucose (R04998, EC 3.2.1.21). Catalysed by beta-glucosidase: Gba3 (101704669).
Acetaldehyde <=> Acetate. Acetaldehyde + NADP+ + H2O <=> Acetate + NADPH + H+ (R00711, EC 1.2.1.5). Catalysed by aldehyde dehydrogenase (NAD(P)+): Aldh3a1 (101699453), Aldh3b1 (101722793), Aldh3b2 (101724442).
Very-long-chain acyl-CoA + Malonyl-CoA <=> Very-long-chain 3-oxoacyl-CoA. Very-long-chain acyl-CoA + Malonyl-CoA <=> Very-long-chain 3-oxoacyl-CoA + CO2 + CoA (R10825, EC 2.3.1.199). Catalysed by elongation of very long chain fatty acids protein 6: Elovl6 (101721348); elongation of very long chain fatty acids protein 2: Elovl2 (101699326); elongation of very long chain fatty acids protein 5: Elovl5 (101717423); elongation of very long chain fatty acids protein 1: Elovl1 (101705922); elongation of very long chain fatty acids protein 3: Elovl3 (101710549); elongation of very long chain fatty acids protein 4: Elovl4 (101701805); elongation of very long chain fatty acids protein 7: Elovl7 (101725989).
Malonyl-CoA <=> Dodecanoyl-[acyl-carrier protein]. Malonyl-CoA + Acetyl-CoA <=> Dodecanoyl-[acyl-carrier protein] (R11671). Catalysed by [acyl-carrier-protein] S-malonyltransferase: Mcat.
4-Hydroxybenzoate + all-trans-Nonaprenyl diphosphate <=> 3-Nonaprenyl-4-hydroxybenzoate. all-trans-Nonaprenyl diphosphate + 4-Hydroxybenzoate <=> Diphosphate + 3-Nonaprenyl-4-hydroxybenzoate (R07273, EC 2.5.1.39). Catalysed by 4-hydroxybenzoate polyprenyltransferase: Coq2.
(9Z,12Z,15Z)-Octadecatrienoic acid <=> Stearidonic acid. (9Z,12Z,15Z)-Octadecatrienoic acid + Reduced acceptor + Oxygen <=> Stearidonic acid + Acceptor + 2 H2O (R07861, EC 1.14.19.-). Catalysed by acyl-CoA 6-desaturase (Delta-6 desaturase): Fads2 (101726663).
L-Aspartate <=> Oxaloacetate. L-Aspartate + 2-Oxoglutarate <=> Oxaloacetate + L-Glutamate (R00355, EC 2.6.1.1). Catalysed by aspartate aminotransferase, cytoplasmic: Got1, Got1l1; aspartate aminotransferase, mitochondrial: Got2.
Pyruvate <=> Phosphoenolpyruvate. ATP + Pyruvate <=> ADP + Phosphoenolpyruvate (R00200, EC 2.7.1.40). Catalysed by pyruvate kinase: Pkm (101721034); pyruvate kinase isozymes R/L: Pklr (101701016).
